One subsystem of Model Exported from COBRA Toolbox (hongzhonglu/yeast_GEM_multi_omics_analysis), a genome-scale metabolic model of Saccharomyces cerevisiae S288C: 14 reactions and 20 genes.

1. phosphoglucomutase
   D-glucose 6-phosphate ⇌ D-glucose 1-phosphate  (cytoplasm)
   Genes: PGM2 [YMR105C] or PGM1 [YKL127W]

2. phosphopentomutase
   alpha-D-ribose 1-phosphate(2-) ⇌ ribose-5-phosphate  (cytoplasm)
   Genes: PGM1 [YKL127W] or PGM2 [YMR105C] or PRM15 [YMR278W]

3. phosphoribosylpyrophosphate synthetase
   ATP + ribose-5-phosphate → AMP + H+ + PRPP  (cytoplasm)
   Genes: (PRS1 [YKL181W] and PRS2 [YER099C]) or (PRS1 [YKL181W] and PRS3 [YHL011C]) or (PRS1 [YKL181W] and PRS4 [YBL068W]) or (PRS2 [YER099C] and PRS5 [YOL061W]) or (PRS4 [YBL068W] and PRS5 [YOL061W])

4. ribose-5-phosphate isomerase
   D-ribulose 5-phosphate ⇌ ribose-5-phosphate  (cytoplasm)
   Genes: RKI1 [YOR095C]

5. transketolase 1
   D-xylulose 5-phosphate + ribose-5-phosphate ⇌ glyceraldehyde 3-phosphate + sedoheptulose 7-phosphate  (cytoplasm)
   Genes: TKL2 [YBR117C] or TKL1 [YPR074C]

6. transaldolase
   glyceraldehyde 3-phosphate + sedoheptulose 7-phosphate ⇌ D-erythrose 4-phosphate + D-fructose 6-phosphate  (cytoplasm)
   Genes: NQM1 [YGR043C] or TAL1 [YLR354C]

7. transketolase 2
   D-erythrose 4-phosphate + D-xylulose 5-phosphate ⇌ D-fructose 6-phosphate + glyceraldehyde 3-phosphate  (cytoplasm)
   Genes: TKL2 [YBR117C] or TKL1 [YPR074C]

8. D-Gluconate:NADP+ 5-oxidoreductase
   H+ + NADPH + 5-dehydro-D-gluconate → NADP(+) + D-gluconate  (cytoplasm)

9. glucose 6-phosphate dehydrogenase
   D-glucose 6-phosphate + NADP(+) → 6-O-phosphono-D-glucono-1,5-lactone + H+ + NADPH  (cytoplasm)
   Genes: ZWF1 [YNL241C]

10. 6-phosphogluconolactonase
   6-O-phosphono-D-glucono-1,5-lactone + H2O → 6-phospho-D-gluconate + H+  (cytoplasm)
   Genes: SOL4 [YGR248W] or SOL3 [YHR163W]

11. phosphogluconate dehydrogenase
   6-phospho-D-gluconate + NADP(+) → CO2 + D-ribulose 5-phosphate + NADPH  (cytoplasm)
   Genes: GND2 [YGR256W] or GND1 [YHR183W]

12. ribulose 5-phosphate 3-epimerase
   D-ribulose 5-phosphate ⇌ D-xylulose 5-phosphate  (cytoplasm)
   Genes: RPE1 [YJL121C]

13. ATP:D-Gluconate 6-phosphotransferase
   ATP + D-gluconate ⇌ 6-phospho-D-gluconate + ADP + H+  (cytoplasm)
   Genes: YDR248C
   Note: added after new annotation (PR #142)

14. 6-phosphogluconate phosphatase
   6-phospho-D-gluconate + H2O → phosphate + D-gluconate  (cytoplasm)
   Note: metabolites observed in metabolomics data (PR #156) | model.S(610,3928) curated (PR #222)

Genes: SOL4, SOL3, ZWF1, PGM2, PGM1, GND2, GND1, PRM15, PRS1, PRS2, PRS3, PRS4, PRS5, RKI1, RPE1, NQM1, TAL1, TKL2, TKL1, YDR248C

Subsystem: Pentose phosphate pathway